Tyrosine, Tryptophan, and Phenylalanine Metabolism in Atopobium parvulum DSM 20469
Subsystem of EMBL GEMs Atopobium parvulum DSM 20469, a genome-scale metabolic model of Atopobium parvulum DSM 20469. It holds 12 reactions and 8 genes.
The model file names no subsystems; reactions are grouped by the subsystem or pathway that their identifiers have in BiGG, VMH, KEGG or MetaCyc, so a group may be only a fragment of its pathway.

reaction | equation | compartment | EC | gene rule | PMID
3-deoxy-D-arabino-heptulosonate 7-phosphate synthetase | D-Erythrose 4-phosphate + H2O + Phosphoenolpyruvate -> 2-Dehydro-3-deoxy-D-arabino-heptonate 7-phosphate + Phosphate | cytosol | 2.5.1.54 | - | -
3-dehydroquinate synthase | 2-Dehydro-3-deoxy-D-arabino-heptonate 7-phosphate -> 3-Dehydroquinate + Phosphate | cytosol | 4.2.3.4 | aroB | -
3-dehydroquinate dehydratase, irreversible | 3-Dehydroquinate -> 3-Dehydroshikimate + H2O | cytosol | 4.2.1.10 | APAR_RS07240 | -
Shikimate dehydrogenase | 3-Dehydroshikimate + H+ + NADPH <-> NADP+ + Shikimate | cytosol | 1.1.1.282 | APAR_RS03390 | -
Shikimate kinase | ATP + Shikimate -> ADP + H+ + Shikimate 5-phosphate | cytosol | 2.7.1.71 | APAR_RS02370 | -
3-phosphoshikimate 1-carboxyvinyltransferase | Phosphoenolpyruvate + Shikimate 5-phosphate <-> 5-O-(1-Carboxyvinyl)-3-phosphoshikimate + Phosphate | cytosol | 2.5.1.19 | aroA | -
Chorismate synthase | 5-O-(1-Carboxyvinyl)-3-phosphoshikimate -> Chorismate + Phosphate | cytosol | 4.2.3.5 | aroC | -
Chorismate mutase | Chorismate -> Prephenate | cytosol | 5.4.99.5 | APAR_RS03395 | -
Prephenate dehydratase | H+ + Prephenate -> CO2 + H2O + Phenylpyruvate | cytosol | 4.2.1.91 | APAR_RS03395 | -
Phenylalanine transaminase | 2-Oxoglutarate + L-Phenylalanine <-> L-Glutamate + Phenylpyruvate | cytosol | 2.6.1.9 | APAR_RS00565 | -
Tyrosine transaminase | 2-Oxoglutarate + L-Tyrosine <-> 3-(4-Hydroxyphenyl)pyruvate + L-Glutamate | cytosol | 2.6.1.1, 2.6.1.5, 2.6.1.57 | APAR_RS00565 | -
Indolepyruvate ferredoxin oxidoreductase (hydroxyphenylpyvurate) | 3-(4-Hydroxyphenyl)pyruvate + CoA + Ferredoxin (oxidized form 4:2) <-> CO2 + H+ + 4 Hydroxyphenylacetyl CoA C29H42N7O18P3S + Ferredoxin (reduced form 4:2) | cytosol | - | - | -

Genes: APAR_RS03395, aroC, aroB, APAR_RS07240, APAR_RS00565, aroA, APAR_RS03390, APAR_RS02370